# Glycolysis / Gluconeogenesis - Yersinia pestis Harbin 35 (biovar Medievalis)
KEGG pathway yph00010
Organism: Yersinia pestis Harbin 35 (biovar Medievalis) (Prokaryotes > Bacteria > Enterobacteria > Yersinia)
Projected from a reference pathway through KEGG orthologs, so not all of it need apply to this organism.
Class: Metabolism > Carbohydrate metabolism

[Glycolysis (Embden-Meyerhof pathway), glucose => pyruvate (module M00001, complete in this genome)]
Step 1: alpha-D-Glucose => alpha-D-Glucose 6-phosphate. ATP + alpha-D-Glucose <=> ADP + alpha-D-Glucose 6-phosphate (R01786, EC 2.7.1.2). Catalysed by glucokinase: glk (YPC_1418).
Step 2: alpha-D-Glucose 6-phosphate <=> D-Fructose 6-phosphate (R13199, EC 5.3.1.9). Catalysed by glucose-6-phosphate isomerase: pgi (YPC_0033).
Step 3: D-Fructose 6-phosphate => D-Fructose 1,6-bisphosphate. ATP + D-Fructose 6-phosphate <=> ADP + D-Fructose 1,6-bisphosphate (R00756, EC 2.7.1.11). Catalysed by 6-phosphofructokinase 1: pfkA (YPC_0240).
Step 4: D-Fructose 1,6-bisphosphate <=> Glycerone phosphate + D-Glyceraldehyde 3-phosphate (R01068, EC 4.1.2.13). Catalysed by fructose-bisphosphate aldolase, class II: fbaA (YPC_0882), YPC_4465.
Step 5: Glycerone phosphate <=> D-Glyceraldehyde 3-phosphate. D-Glyceraldehyde 3-phosphate <=> Glycerone phosphate (R01015, EC 5.3.1.1). Catalysed by triosephosphate isomerase (TIM): tpiA (YPC_0247).
Step 6: D-Glyceraldehyde 3-phosphate <=> 3-Phospho-D-glyceroyl phosphate. D-Glyceraldehyde 3-phosphate + Orthophosphate + NAD+ <=> 3-Phospho-D-glyceroyl phosphate + NADH + H+ (R01061, EC 1.2.1.12). Catalysed by glyceraldehyde 3-phosphate dehydrogenase (phosphorylating): gapA (YPC_2157).
Step 7: 3-Phospho-D-glyceroyl phosphate <=> 3-Phospho-D-glycerate. ATP + 3-Phospho-D-glycerate <=> ADP + 3-Phospho-D-glyceroyl phosphate (R01512, EC 2.7.2.3). Catalysed by phosphoglycerate kinase: pgk (YPC_0881).
Step 8: 3-Phospho-D-glycerate <=> 2-Phospho-D-glycerate. 2-Phospho-D-glycerate <=> 3-Phospho-D-glycerate (R01518, EC 5.4.2.11, 5.4.2.12). Catalysed by 2,3-bisphosphoglycerate-dependent phosphoglycerate mutase: gpmA (YPC_1188); 2,3-bisphosphoglycerate-independent phosphoglycerate mutase: YPC_0224; 2,3-bisphosphoglycerate-dependent phosphoglycerate mutase: ytjC (YPC_4135).
Step 9: 2-Phospho-D-glycerate <=> Phosphoenolpyruvate. 2-Phospho-D-glycerate <=> Phosphoenolpyruvate + H2O (R00658, EC 4.2.1.11). Catalysed by enolase 1/2/3: eno (YPC_3700).
Step 10: Phosphoenolpyruvate => Pyruvate. ATP + Pyruvate <=> ADP + Phosphoenolpyruvate (R00200, EC 2.7.1.40). Catalysed by pyruvate kinase: pykF (YPC_2025), pykA (YPC_2250).

[Gluconeogenesis, oxaloacetate => fructose-6P (module M00003, complete in this genome)]
Step 1: Oxaloacetate => Phosphoenolpyruvate. ATP + Oxaloacetate <=> ADP + Phosphoenolpyruvate + CO2 (R00341, EC 4.1.1.49). Catalysed by phosphoenolpyruvate carboxykinase (ATP): pck (YPC_0074).
Step 2: Phosphoenolpyruvate <=> 2-Phospho-D-glycerate. Reaction R00658 (eno), as in step 9 of module M00001.
Step 3: 2-Phospho-D-glycerate <=> 3-Phospho-D-glycerate. Reaction R01518 (gpmA, YPC_0224, ytjC), as in step 8 of module M00001.
Step 4: 3-Phospho-D-glycerate <=> 3-Phospho-D-glyceroyl phosphate. Reaction R01512 (pgk), as in step 7 of module M00001.
Step 5: 3-Phospho-D-glyceroyl phosphate <=> D-Glyceraldehyde 3-phosphate. Reaction R01061 (gapA), as in step 6 of module M00001.
Step 6: D-Glyceraldehyde 3-phosphate <=> Glycerone phosphate. Reaction R01015 (tpiA), as in step 5 of module M00001.
Step 7: Glycerone phosphate + D-Glyceraldehyde 3-phosphate <=> D-Fructose 1,6-bisphosphate. Reaction R01068 (fbaA, YPC_4465), as in step 4 of module M00001.
Step 8: D-Fructose 1,6-bisphosphate => D-Fructose 6-phosphate. D-Fructose 1,6-bisphosphate + H2O <=> D-Fructose 6-phosphate + Orthophosphate (R00762, EC 3.1.3.11). Catalysed by fructose-1,6-bisphosphatase II: YPC_0251; fructose-1,6-bisphosphatase I: fbp (YPC_0587).

[Pyruvate oxidation, pyruvate => acetyl-CoA (module M00307, complete in this genome)]
Step 1: Pyruvate + Thiamin diphosphate => 2-(alpha-Hydroxyethyl)thiamine diphosphate. Pyruvate + Thiamin diphosphate <=> 2-(alpha-Hydroxyethyl)thiamine diphosphate + CO2 (R00014, EC 1.2.4.1). Catalysed by pyruvate dehydrogenase E1 component: aceE (YPC_3755).
Step 2: 2-(alpha-Hydroxyethyl)thiamine diphosphate + Enzyme N6-(lipoyl)lysine <=> [Dihydrolipoyllysine-residue acetyltransferase] S-acetyldihydrolipoyllysine + Thiamin diphosphate (R03270, EC 1.2.4.1). Catalysed by pyruvate dehydrogenase E1 component: aceE.
Step 3: [Dihydrolipoyllysine-residue acetyltransferase] S-acetyldihydrolipoyllysine <=> Acetyl-CoA + Enzyme N6-(dihydrolipoyl)lysine. Acetyl-CoA + Enzyme N6-(dihydrolipoyl)lysine <=> CoA + [Dihydrolipoyllysine-residue acetyltransferase] S-acetyldihydrolipoyllysine (R02569, EC 2.3.1.12). Catalysed by pyruvate dehydrogenase E2 component (dihydrolipoyllysine-residue acetyltransferase): aceF (YPC_3754).
  Alternative to steps 1-3: Pyruvate => Acetyl-CoA. Pyruvate + CoA + NAD+ <=> Acetyl-CoA + CO2 + NADH + H+ (R00209, EC 1.2.1.104). Catalysed by pyruvate dehydrogenase E1 component: aceE; dihydrolipoyl dehydrogenase: YPC_0298, lpd (YPC_3752); pyruvate dehydrogenase E2 component (dihydrolipoyllysine-residue acetyltransferase): aceF. Alternatively: 2 Reduced ferredoxin + Acetyl-CoA + CO2 + 2 H+ <=> 2 Oxidized ferredoxin + Pyruvate + CoA (R01196, EC 1.2.7.1). Catalysed by pyruvate-ferredoxin/flavodoxin oxidoreductase: nifJ (YPC_1963). Alternatively: Pyruvate + CoA + Oxidized flavodoxin <=> Acetyl-CoA + CO2 + Reduced flavodoxin (R10866, EC 1.2.8.1). Catalysed by pyruvate-ferredoxin/flavodoxin oxidoreductase: nifJ.
Step 4: Enzyme N6-(dihydrolipoyl)lysine <=> Enzyme N6-(lipoyl)lysine. Enzyme N6-(dihydrolipoyl)lysine + NAD+ <=> Enzyme N6-(lipoyl)lysine + NADH + H+ (R07618, EC 1.8.1.4). Catalysed by dihydrolipoyl dehydrogenase: YPC_0298, lpd.

[Further reactions]
  alpha-D-Glucose <=> beta-D-Glucose (R01602, EC 5.1.3.3). Catalysed by aldose 1-epimerase: YPC_1190.
  beta-D-Glucose => beta-D-Glucose 6-phosphate. ATP + beta-D-Glucose <=> ADP + beta-D-Glucose 6-phosphate (R01600, EC 2.7.1.2). Catalysed by glucokinase: glk.
  alpha-D-Glucose 6-phosphate <=> beta-D-Glucose 6-phosphate (R02739, EC 5.1.3.15, 5.3.1.9). Catalysed by glucose-6-phosphate 1-epimerase: yeaD (YPC_2158); glucose-6-phosphate isomerase: pgi.
  alpha-D-Glucose 6-phosphate <=> beta-D-Fructose 6-phosphate (R02740, EC 5.3.1.9). Catalysed by glucose-6-phosphate isomerase: pgi.
  Pyruvate <=> Phosphoenolpyruvate. ATP + Pyruvate + H2O <=> AMP + Phosphoenolpyruvate + Orthophosphate (R00199, EC 2.7.9.2). Catalysed by pyruvate, water dikinase: pps (YPC_2043).
  Acetate => Acetyl-CoA. ATP + Acetate + CoA <=> AMP + Diphosphate + Acetyl-CoA (R00235, EC 6.2.1.1). Catalysed by acetyl-CoA synthetase: acs (YPC_0757).
  Ethanol <=> Acetaldehyde. Ethanol + NAD+ <=> Acetaldehyde + NADH + H+ (R00754, EC 1.1.1.1). Catalysed by S-(hydroxymethyl)glutathione dehydrogenase / alcohol dehydrogenase: YPC_2652; acetaldehyde dehydrogenase / alcohol dehydrogenase: adhE (YPC_1802).
  D-Glucose 1-phosphate => alpha-D-Glucose. D-Glucose 1-phosphate + H2O <=> alpha-D-Glucose + Orthophosphate (R00947, EC 3.1.3.10). Catalysed by glucose-1-phosphatase: yihX (YPC_4224).
  D-Glucose 1-phosphate <=> alpha-D-Glucose 6-phosphate (R00959, EC 5.4.2.2). Catalysed by phosphoglucomutase: pgm (YPC_3172).
  D-Glucose => alpha-D-Glucose 6-phosphate. Protein N(pi)-phospho-L-histidine + D-Glucose <=> Protein histidine + alpha-D-Glucose 6-phosphate (R02738, EC 2.7.1.199). Catalysed by sugar PTS system EIIA component: crr (YPC_1390); glucose PTS system EIICB or EIICBA component: ptsG (YPC_1707).
  Salicin => Salicin 6-phosphate. Protein N(pi)-phospho-L-histidine + Salicin <=> Protein histidine + Salicin 6-phosphate (R04394, EC 2.7.1.-). Catalysed by sugar PTS system EIIA component: crr.
  Salicin 6-phosphate => beta-D-Glucose 6-phosphate. Salicin 6-phosphate + H2O <=> Salicyl alcohol + beta-D-Glucose 6-phosphate (R05134, EC 3.2.1.86). Catalysed by 6-phospho-beta-glucosidase: YPC_0104; 6-phospho-beta-glucosidase: bglA (YPC_2947).
  Arbutin => Arbutin 6-phosphate. Protein N(pi)-phospho-L-histidine + Arbutin <=> Protein histidine + Arbutin 6-phosphate (R05132, EC 2.7.1.-). Catalysed by sugar PTS system EIIA component: crr.
  Arbutin 6-phosphate => beta-D-Glucose 6-phosphate. Arbutin 6-phosphate + H2O <=> Hydroquinone + beta-D-Glucose 6-phosphate (R05133, EC 3.2.1.86). Catalysed by 6-phospho-beta-glucosidase: YPC_0104; 6-phospho-beta-glucosidase: bglA.

[Modules complete in this genome]
  Glycolysis, core module involving three-carbon compounds (M00002)
  Gluconeogenesis, oxaloacetate => fructose-6P (M00003)
  Glycolysis (Embden-Meyerhof pathway), glucose => pyruvate (M00001)
  Pyruvate oxidation, pyruvate => acetyl-CoA (M00307)
